Estrogen metabolism in Homo sapiens
Subsystem of blankName (saracardoso/Metabolic_Models), a genome-scale metabolic model of Homo sapiens. It holds 62 reactions and 71 genes.

- 2 H+ + O2 + testosterone -> 19-hydroxytestosterone + H2O in the cytosol. MAR02029 (EC 1.14.14.1), encoded by CYP3A43 or CYP2D6 or CYP3A5 or CYP2C18 or CYP2E1 or CYP2J2 or CYP19A1 or CYP1B1 or CYP2C9 or CYP2C8 or CYP1A1 or CYP1A2 or CYP4B1 or CYP2U1 or CYP3A4 or CYP3A7 or CYP2C19 or CYP2S1 or CYP4F11 or CYP4Z1 or CYP4F12 or CYP4X1 or CYP4F8 or CYP2B6 or CYP2F1 or CYP2A13 or CYP2A7 or CYP2A6 or CYP3A7-CYP3A51P.
- 19-hydroxytestosterone + 2 H+ + O2 -> 19-oxo-testosterone + 2 H2O in the cytosol. MAR02030 (EC 1.14.14.1), encoded by CYP3A43 or CYP2D6 or CYP3A5 or CYP2C18 or CYP2E1 or CYP2J2 or CYP19A1 or CYP1B1 or CYP2C9 or CYP2C8 or CYP1A1 or CYP1A2 or CYP4B1 or CYP2U1 or CYP3A4 or CYP3A7 or CYP2C19 or CYP2S1 or CYP4F11 or CYP4Z1 or CYP4F12 or CYP4X1 or CYP4F8 or CYP2B6 or CYP2F1 or CYP2A13 or CYP2A7 or CYP2A6 or CYP3A7-CYP3A51P.
- 19-oxo-testosterone + NADPH + O2 -> estradiol-17beta + formate + H2O + NADP+ in the cytosol. MAR02031 (EC 1.14.14.1), encoded by CYP3A43 or CYP2D6 or CYP3A5 or CYP2C18 or CYP2E1 or CYP2J2 or CYP19A1 or CYP1B1 or CYP2C9 or CYP2C8 or CYP1A1 or CYP1A2 or CYP4B1 or CYP2U1 or CYP3A4 or CYP3A7 or CYP2C19 or CYP2S1 or CYP4F11 or CYP4Z1 or CYP4F12 or CYP4X1 or CYP4F8 or CYP2B6 or CYP2F1 or CYP2A13 or CYP2A7 or CYP2A6 or CYP3A7-CYP3A51P.
- estradiol-17beta + H+ + NADPH + O2 -> 2-hydroxyestradiol-17beta + H2O + NADP+ in the cytosol. MAR02042 (EC 1.14.14.1), encoded by CYP3A43 or CYP2D6 or CYP3A5 or CYP2C18 or CYP2E1 or CYP2J2 or CYP19A1 or CYP1B1 or CYP2C9 or CYP2C8 or CYP1A1 or CYP1A2 or CYP4B1 or CYP2U1 or CYP3A4 or CYP3A7 or CYP2C19 or CYP2S1 or CYP4F11 or CYP4Z1 or CYP4F12 or CYP4X1 or CYP4F8 or CYP2B6 or CYP2F1 or CYP2A13 or CYP2A7 or CYP2A6. PMID 9380738.
- 2-hydroxy-3-methoxy-17beta-estradiol + H+ + SAH <-> 2-hydroxyestradiol-17beta + SAM in the cytosol. MAR02044 (EC 2.1.1.6), encoded by COMT or LRRC51 or TOMT. PMID 9380738, 11559542, 9380738, 11559542, 11559542, 9380738, 9380738, 11559542.
- 2-hydroxyestradiol-17beta + SAM <-> 2-methoxyestradiol-17beta + H+ + SAH in the cytosol. MAR02045 (EC 2.1.1.6), encoded by COMT or LRRC51 or TOMT. PMID 11559542.
- 17beta-estradiol-2,3-semiquinone + 2 H2O <-> 2-hydroxyestradiol-17beta + H+ + H2O2 in the cytosol. MAR02099 (EC 1.11.1.7, 1.11.1.8, 1.11.2.2), encoded by MPO or TPO or PRDX6 or EPX or LPO.
- estradiol-17beta + H+ + NADPH + O2 -> 4-hydroxy-17beta-estradiol + H2O + NADP+ in the cytosol. MAR02046 (EC 1.14.13.67), encoded by CYP3A4. PMID 1449532, 9380738, 9380738, 1449532, 1449532, 9380738, 9380738, 1449532.
- 4-hydroxy-17beta-estradiol + SAM <-> 4-methoxy-17beta-estradiol + H+ + SAH in the cytosol. MAR02048 (EC 2.1.1.6), encoded by COMT or LRRC51 or TOMT. PMID 9380738, 11559542, 11559542, 11559542, 11559542, 9380738, 9380738, 9380738.
- 17beta-estradiol-3,4-semiquinone + 2 H2O <-> 4-hydroxy-17beta-estradiol + H2O2 in the cytosol. MAR02088 (EC 1.11.1.7, 1.11.1.8, 1.11.2.2), encoded by MPO or TPO or PRDX6 or EPX or LPO.
- 4-androstene-3,17-dione + 2 H+ + O2 -> 19-hydroxyandrostenedione + H2O in the cytosol. MAR02032 (EC 1.14.14.1), encoded by CYP3A43 or CYP2D6 or CYP3A5 or CYP2C18 or CYP2E1 or CYP2J2 or CYP19A1 or CYP1B1 or CYP2C9 or CYP2C8 or CYP1A1 or CYP1A2 or CYP4B1 or CYP2U1 or CYP3A4 or CYP3A7 or CYP2C19 or CYP2S1 or CYP4F11 or CYP4Z1 or CYP4F12 or CYP4X1 or CYP4F8 or CYP2B6 or CYP2F1 or CYP2A13 or CYP2A7 or CYP2A6 or CYP3A7-CYP3A51P.
- 19-hydroxyandrostenedione + 2 H+ + O2 -> 19-oxoandrostenedione + 2 H2O in the cytosol. MAR02033 (EC 1.14.14.1), encoded by CYP3A43 or CYP2D6 or CYP3A5 or CYP2C18 or CYP2E1 or CYP2J2 or CYP19A1 or CYP1B1 or CYP2C9 or CYP2C8 or CYP1A1 or CYP1A2 or CYP4B1 or CYP2U1 or CYP3A4 or CYP3A7 or CYP2C19 or CYP2S1 or CYP4F11 or CYP4Z1 or CYP4F12 or CYP4X1 or CYP4F8 or CYP2B6 or CYP2F1 or CYP2A13 or CYP2A7 or CYP2A6 or CYP3A7-CYP3A51P.
- 19-oxoandrostenedione + NADPH + O2 -> estrone + formate + H2O + NADP+ in the cytosol. MAR02034 (EC 1.14.14.1), encoded by CYP3A43 or CYP2D6 or CYP3A5 or CYP2C18 or CYP2E1 or CYP2J2 or CYP19A1 or CYP1B1 or CYP2C9 or CYP2C8 or CYP1A1 or CYP1A2 or CYP4B1 or CYP2U1 or CYP3A4 or CYP3A7 or CYP2C19 or CYP2S1 or CYP4F11 or CYP4Z1 or CYP4F12 or CYP4X1 or CYP4F8 or CYP2B6 or CYP2F1 or CYP2A13 or CYP2A7 or CYP2A6 or CYP3A7-CYP3A51P.
- estrone + H+ + NADPH -> estradiol-17beta + NADP+ in the cytosol. MAR02036 (EC 1.1.1.62), encoded by HSD17B6 or HSD17B2 or HSD17B1 or HSD17B7 or HSD17B12 or HSD17B11 or HSD17B8. PMID 19027824. Closed in the default model.
- estrone + PAPS -> estrone 3-sulfate + H+ + PAP in the cytosol. MAR02037 (EC 2.8.2.4), encoded by SULT1E1 or SULT1A1 or SULT1A3. Closed in the default model.
- estrone 3-sulfate + H2O -> estrone + H+ + sulfate in the cytosol. MAR02038 (EC 3.1.6.1, 3.1.6.2), encoded by ARSD or STS or ARSL. Closed in the default model.
- estrone + H+ + NADPH + O2 -> 4-hydroxyestrone + H2O + NADP+ in the cytosol. MAR02049 (EC 1.14.13.67), encoded by CYP3A4. PMID 9380738, 1449532, 9380738, 9380738, 9380738, 1449532, 1449532, 1449532.
- 4-hydroxyestrone + SAM <-> 4-methoxyestrone + H+ + SAH in the cytosol. MAR02052 (EC 2.1.1.6), encoded by COMT or LRRC51 or TOMT. PMID 9380738, 11559542, 11559542, 11559542, 9380738, 11559542, 9380738, 9380738.
- 4-hydroxyestrone + H+ + H2O2 <-> estrone-3,4-semiquinone + 2 H2O in the cytosol. MAR02076 (EC 1.11.1.7, 1.11.1.8, 1.11.2.2), encoded by MPO or TPO or PRDX6 or EPX or LPO.
- estrone-3,4-semiquinone + O2 -> estrone-3,4-quinone + H+ + O2- in the cytosol. MAR02079, no gene assigned. PMID 9380738, 9380738, 9380738.
- 4-hydroxyestrone-2-S-glutathione <-> estrone-3,4-quinone + GSH in the cytosol. MAR02083 (EC 2.5.1.18), encoded by MGST1 or GSTO2 or GSTP1 or MGST2 or GSTT2 or GSTZ1 or GSTT2B or GSTM1 or GSTM5 or GSTM3 or MGST3 or GSTO1 or HPGDS or GSTM4 or GSTA4 or GSTA3 or GSTA5 or GSTK1 or GSTM2 or GSTA1 or GSTA2. PMID 9380738, 12119004, 12119004, 12119004, 9380738, 12119004, 9380738, 9380738.
- 2-hydroxyestrone-1-S-glutathione <-> estrone-2,3-quinone + GSH in the cytosol. MAR02068 (EC 2.5.1.18), encoded by MGST1 or GSTO2 or GSTP1 or MGST2 or GSTT2 or GSTZ1 or GSTT2B or GSTM1 or GSTM5 or GSTM3 or MGST3 or GSTO1 or HPGDS or GSTM4 or GSTA4 or GSTA3 or GSTA5 or GSTK1 or GSTM2 or GSTA1 or GSTA2. PMID 9380738, 12119004, 12119004, 12119004, 12119004, 9380738, 9380738, 9380738.
- 2-hydroxyestrone-4-S-glutathione <-> estrone-2,3-quinone + GSH in the cytosol. MAR02072 (EC 2.5.1.18), encoded by MGST1 or GSTO2 or GSTP1 or MGST2 or GSTT2 or GSTZ1 or GSTT2B or GSTM1 or GSTM5 or GSTM3 or MGST3 or GSTO1 or HPGDS or GSTM4 or GSTA4 or GSTA3 or GSTA5 or GSTK1 or GSTM2 or GSTA1 or GSTA2. PMID 9380738.
- 17beta-estradiol-3,4-quinone + GSH <-> 4-hydroxy-17beta-estradiol-2-S-glutathione in the cytosol. MAR02095 (EC 2.5.1.18), encoded by MGST1 or GSTO2 or GSTP1 or MGST2 or GSTT2 or GSTZ1 or GSTT2B or GSTM1 or GSTM5 or GSTM3 or MGST3 or GSTO1 or HPGDS or GSTM4 or GSTA4 or GSTA3 or GSTA5 or GSTK1 or GSTM2 or GSTA1 or GSTA2. PMID 12119004, 9380738, 9380738, 12119004, 9380738, 12119004, 9380738, 12119004.
- 17beta-estradiol-2,3-quinone + GSH <-> 2-hydroxy-17beta-estradiol-4-S-glutathione in the cytosol. MAR02106 (EC 2.5.1.18), encoded by MGST1 or GSTO2 or GSTP1 or MGST2 or GSTT2 or GSTZ1 or GSTT2B or GSTM1 or GSTM5 or GSTM3 or MGST3 or GSTO1 or HPGDS or GSTM4 or GSTA4 or GSTA3 or GSTA5 or GSTK1 or GSTM2 or GSTA1 or GSTA2. PMID 9705753.
- 17beta-estradiol-2,3-quinone + GSH <-> 2-hydroxy-17beta-estradiol-1-S-glutathione in the cytosol. MAR02110 (EC 2.5.1.18), encoded by MGST1 or GSTO2 or GSTP1 or MGST2 or GSTT2 or GSTZ1 or GSTT2B or GSTM1 or GSTM5 or GSTM3 or MGST3 or GSTO1 or HPGDS or GSTM4 or GSTA4 or GSTA3 or GSTA5 or GSTK1 or GSTM2 or GSTA1 or GSTA2. PMID 9380738.
- estrone + H+ + NADPH + O2 -> 16alpha-hydroxyestrone + H2O + NADP+ in the cytosol. MAR02053 (EC 1.14.14.1), encoded by CYP3A43 or CYP2D6 or CYP3A5 or CYP2C18 or CYP2E1 or CYP2J2 or CYP19A1 or CYP1B1 or CYP2C9 or CYP2C8 or CYP1A1 or CYP1A2 or CYP4B1 or CYP2U1 or CYP3A4 or CYP3A7 or CYP2C19 or CYP2S1 or CYP4F11 or CYP4Z1 or CYP4F12 or CYP4X1 or CYP4F8 or CYP2B6 or CYP2F1 or CYP2A13 or CYP2A7 or CYP2A6. PMID 12038704, 10337002. Closed in the default model.
- estrone + H+ + NADPH + O2 -> 2-hydroxyestrone + H2O + NADP+ in the cytosol. MAR02055 (EC 1.14.13.67), encoded by CYP3A4. PMID 9380738, 1449532, 9380738, 1449532, 9380738, 1449532, 9380738, 1449532.
- 2-hydroxyestrone + SAM <-> 2-methoxyestrone + H+ + SAH in the cytosol. MAR02058 (EC 2.1.1.6), encoded by COMT or LRRC51 or TOMT. PMID 11559542, 9380738, 11559542, 9380738, 9380738, 11559542, 11559542, 9380738.
- 2-hydroxy-3-methoxyestrone + H+ + SAH <-> 2-hydroxyestrone + SAM in the cytosol. MAR02060 (EC 2.1.1.6), encoded by COMT or LRRC51 or TOMT. PMID 9380738, 9380738, 11559542, 11559542, 9380738, 9380738, 11559542, 11559542.
- 2-hydroxyestrone + H+ + H2O2 <-> estrone-2,3-semiquinone + 2 H2O in the cytosol. MAR02061 (EC 1.11.1.7, 1.11.1.8, 1.11.2.2), encoded by MPO or TPO or PRDX6 or EPX or LPO.
- estrone-2,3-semiquinone + O2 -> estrone-2,3-quinone + H+ + O2- in the cytosol. MAR02064, no gene assigned. PMID 9380738, 9380738, 9380738.
- estradiol-17beta + H+ + NADPH + O2 -> 2-hydroxyestradiol-17beta + H2O + NADP+ in the endoplasmic reticulum. MAR02043 (EC 1.14.14.1), encoded by CYP3A43 or CYP2D6 or CYP3A5 or CYP2C18 or CYP2E1 or CYP2J2 or CYP19A1 or CYP1B1 or CYP2C9 or CYP2C8 or CYP1A1 or CYP1A2 or CYP4B1 or CYP2U1 or CYP3A4 or CYP3A7 or CYP2C19 or CYP2S1 or CYP4F11 or CYP4Z1 or CYP4F12 or CYP4X1 or CYP4F8 or CYP2B6 or CYP2F1 or CYP2A13 or CYP2A7 or CYP2A6. PMID 9380738.
- estradiol-17beta + H+ + NADPH + O2 -> 4-hydroxy-17beta-estradiol + H2O + NADP+ in the endoplasmic reticulum. MAR02047 (EC 1.14.13.67), encoded by CYP3A4. PMID 1449532, 9380738, 9380738, 1449532, 1449532, 9380738, 9380738, 1449532. Closed in the default model.
- estrone + H+ + NADPH + O2 -> 4-hydroxyestrone + H2O + NADP+ in the endoplasmic reticulum. MAR02051 (EC 1.14.13.67), encoded by CYP3A4. PMID 9380738, 1449532, 9380738, 9380738, 9380738, 1449532, 1449532, 1449532.
- 4-hydroxyestrone + H+ + H2O2 <-> estrone-3,4-semiquinone + 2 H2O in the endoplasmic reticulum. MAR02078 (EC 1.11.1.7, 1.11.1.8, 1.11.2.2), encoded by MPO or TPO or PRDX6 or EPX or LPO.
- estrone + H+ + NADPH + O2 -> 16alpha-hydroxyestrone + H2O + NADP+ in the endoplasmic reticulum. MAR02054 (EC 1.14.14.1), encoded by CYP3A43 or CYP2D6 or CYP3A5 or CYP2C18 or CYP2E1 or CYP2J2 or CYP19A1 or CYP1B1 or CYP2C9 or CYP2C8 or CYP1A1 or CYP1A2 or CYP4B1 or CYP2U1 or CYP3A4 or CYP3A7 or CYP2C19 or CYP2S1 or CYP4F11 or CYP4Z1 or CYP4F12 or CYP4X1 or CYP4F8 or CYP2B6 or CYP2F1 or CYP2A13 or CYP2A7 or CYP2A6. PMID 12038704, 10337002.
- estrone + H+ + NADPH + O2 -> 2-hydroxyestrone + H2O + NADP+ in the endoplasmic reticulum. MAR02057 (EC 1.14.13.67), encoded by CYP3A4. PMID 9380738, 1449532, 9380738, 1449532, 9380738, 1449532, 9380738, 1449532.
- 2-hydroxyestrone + SAM <-> 2-methoxyestrone + H+ + SAH in the endoplasmic reticulum. MAR02059 (EC 2.1.1.6), encoded by COMT or LRRC51 or TOMT. PMID 11559542, 9380738, 11559542, 9380738, 9380738, 11559542, 11559542, 9380738.
- 2-hydroxyestrone + H+ + H2O2 <-> estrone-2,3-semiquinone + 2 H2O in the endoplasmic reticulum. MAR02063 (EC 1.11.1.7, 1.11.1.8, 1.11.2.2), encoded by MPO or TPO or PRDX6 or EPX or LPO.
- 2-hydroxyestrone-1-S-glutathione <-> estrone-2,3-quinone + GSH in the mitochondria. MAR02069 (EC 2.5.1.18), encoded by MGST1 or GSTO2 or GSTP1 or MGST2 or GSTT2 or GSTZ1 or GSTT2B or GSTM1 or GSTM5 or GSTM3 or MGST3 or GSTO1 or HPGDS or GSTM4 or GSTA4 or GSTA3 or GSTA5 or GSTK1 or GSTM2 or GSTA1 or GSTA2. PMID 9380738, 12119004, 12119004, 12119004, 12119004, 9380738, 9380738, 9380738.
- 2-hydroxyestrone-4-S-glutathione <-> estrone-2,3-quinone + GSH in the mitochondria. MAR02073 (EC 2.5.1.18), encoded by MGST1 or GSTO2 or GSTP1 or MGST2 or GSTT2 or GSTZ1 or GSTT2B or GSTM1 or GSTM5 or GSTM3 or MGST3 or GSTO1 or HPGDS or GSTM4 or GSTA4 or GSTA3 or GSTA5 or GSTK1 or GSTM2 or GSTA1 or GSTA2. PMID 9380738.
- 4-hydroxyestrone-2-S-glutathione <-> estrone-3,4-quinone + GSH in the mitochondria. MAR02084 (EC 2.5.1.18), encoded by MGST1 or GSTO2 or GSTP1 or MGST2 or GSTT2 or GSTZ1 or GSTT2B or GSTM1 or GSTM5 or GSTM3 or MGST3 or GSTO1 or HPGDS or GSTM4 or GSTA4 or GSTA3 or GSTA5 or GSTK1 or GSTM2 or GSTA1 or GSTA2. PMID 9380738, 12119004, 12119004, 12119004, 9380738, 12119004, 9380738, 9380738.
- 17beta-estradiol-3,4-quinone + GSH <-> 4-hydroxy-17beta-estradiol-2-S-glutathione in the mitochondria. MAR02096 (EC 2.5.1.18), encoded by MGST1 or GSTO2 or GSTP1 or MGST2 or GSTT2 or GSTZ1 or GSTT2B or GSTM1 or GSTM5 or GSTM3 or MGST3 or GSTO1 or HPGDS or GSTM4 or GSTA4 or GSTA3 or GSTA5 or GSTK1 or GSTM2 or GSTA1 or GSTA2. PMID 12119004, 9380738, 9380738, 12119004, 9380738, 12119004, 9380738, 12119004.
- 17beta-estradiol-2,3-quinone + GSH <-> 2-hydroxy-17beta-estradiol-4-S-glutathione in the mitochondria. MAR02107 (EC 2.5.1.18), encoded by MGST1 or GSTO2 or GSTP1 or MGST2 or GSTT2 or GSTZ1 or GSTT2B or GSTM1 or GSTM5 or GSTM3 or MGST3 or GSTO1 or HPGDS or GSTM4 or GSTA4 or GSTA3 or GSTA5 or GSTK1 or GSTM2 or GSTA1 or GSTA2. PMID 9705753.
- 17beta-estradiol-2,3-quinone + GSH <-> 2-hydroxy-17beta-estradiol-1-S-glutathione in the mitochondria. MAR02111 (EC 2.5.1.18), encoded by MGST1 or GSTO2 or GSTP1 or MGST2 or GSTT2 or GSTZ1 or GSTT2B or GSTM1 or GSTM5 or GSTM3 or MGST3 or GSTO1 or HPGDS or GSTM4 or GSTA4 or GSTA3 or GSTA5 or GSTK1 or GSTM2 or GSTA1 or GSTA2. PMID 9380738.
- 2-hydroxyestrone-1-S-glutathione <-> estrone-2,3-quinone + GSH in the endoplasmic reticulum. MAR02070 (EC 2.5.1.18), encoded by MGST1 or GSTO2 or GSTP1 or MGST2 or GSTT2 or GSTZ1 or GSTT2B or GSTM1 or GSTM5 or GSTM3 or MGST3 or GSTO1 or HPGDS or GSTM4 or GSTA4 or GSTA3 or GSTA5 or GSTK1 or GSTM2 or GSTA1 or GSTA2. PMID 9380738, 12119004, 12119004, 12119004, 12119004, 9380738, 9380738, 9380738.
- 2-hydroxyestrone-4-S-glutathione <-> estrone-2,3-quinone + GSH in the endoplasmic reticulum. MAR02074 (EC 2.5.1.18), encoded by MGST1 or GSTO2 or GSTP1 or MGST2 or GSTT2 or GSTZ1 or GSTT2B or GSTM1 or GSTM5 or GSTM3 or MGST3 or GSTO1 or HPGDS or GSTM4 or GSTA4 or GSTA3 or GSTA5 or GSTK1 or GSTM2 or GSTA1 or GSTA2. PMID 9380738.
- 4-hydroxyestrone-2-S-glutathione <-> estrone-3,4-quinone + GSH in the endoplasmic reticulum. MAR02085 (EC 2.5.1.18), encoded by MGST1 or GSTO2 or GSTP1 or MGST2 or GSTT2 or GSTZ1 or GSTT2B or GSTM1 or GSTM5 or GSTM3 or MGST3 or GSTO1 or HPGDS or GSTM4 or GSTA4 or GSTA3 or GSTA5 or GSTK1 or GSTM2 or GSTA1 or GSTA2. PMID 9380738, 12119004, 12119004, 12119004, 9380738, 12119004, 9380738, 9380738.
- 17beta-estradiol-3,4-quinone + GSH <-> 4-hydroxy-17beta-estradiol-2-S-glutathione in the endoplasmic reticulum. MAR02097 (EC 2.5.1.18), encoded by MGST1 or GSTO2 or GSTP1 or MGST2 or GSTT2 or GSTZ1 or GSTT2B or GSTM1 or GSTM5 or GSTM3 or MGST3 or GSTO1 or HPGDS or GSTM4 or GSTA4 or GSTA3 or GSTA5 or GSTK1 or GSTM2 or GSTA1 or GSTA2. PMID 12119004, 9380738, 9380738, 12119004, 9380738, 12119004, 9380738, 12119004.
- 17beta-estradiol-2,3-quinone + GSH <-> 2-hydroxy-17beta-estradiol-4-S-glutathione in the endoplasmic reticulum. MAR02108 (EC 2.5.1.18), encoded by MGST1 or GSTO2 or GSTP1 or MGST2 or GSTT2 or GSTZ1 or GSTT2B or GSTM1 or GSTM5 or GSTM3 or MGST3 or GSTO1 or HPGDS or GSTM4 or GSTA4 or GSTA3 or GSTA5 or GSTK1 or GSTM2 or GSTA1 or GSTA2. PMID 9705753.
- 17beta-estradiol-2,3-quinone + GSH <-> 2-hydroxy-17beta-estradiol-1-S-glutathione in the endoplasmic reticulum. MAR02112 (EC 2.5.1.18), encoded by MGST1 or GSTO2 or GSTP1 or MGST2 or GSTT2 or GSTZ1 or GSTT2B or GSTM1 or GSTM5 or GSTM3 or MGST3 or GSTO1 or HPGDS or GSTM4 or GSTA4 or GSTA3 or GSTA5 or GSTK1 or GSTM2 or GSTA1 or GSTA2. PMID 9380738.
- 2-hydroxyestrone-1-S-glutathione <-> estrone-2,3-quinone + GSH in the peroxisome. MAR02071 (EC 2.5.1.18), encoded by MGST1 or GSTO2 or GSTP1 or MGST2 or GSTT2 or GSTZ1 or GSTT2B or GSTM1 or GSTM5 or GSTM3 or MGST3 or GSTO1 or HPGDS or GSTM4 or GSTA4 or GSTA3 or GSTA5 or GSTK1 or GSTM2 or GSTA1 or GSTA2. PMID 9380738, 12119004, 12119004, 12119004, 12119004, 9380738, 9380738, 9380738.
- 2-hydroxyestrone-4-S-glutathione <-> estrone-2,3-quinone + GSH in the peroxisome. MAR02075 (EC 2.5.1.18), encoded by MGST1 or GSTO2 or GSTP1 or MGST2 or GSTT2 or GSTZ1 or GSTT2B or GSTM1 or GSTM5 or GSTM3 or MGST3 or GSTO1 or HPGDS or GSTM4 or GSTA4 or GSTA3 or GSTA5 or GSTK1 or GSTM2 or GSTA1 or GSTA2. PMID 9380738.
- 4-hydroxyestrone-2-S-glutathione <-> estrone-3,4-quinone + GSH in the peroxisome. MAR02086 (EC 2.5.1.18), encoded by MGST1 or GSTO2 or GSTP1 or MGST2 or GSTT2 or GSTZ1 or GSTT2B or GSTM1 or GSTM5 or GSTM3 or MGST3 or GSTO1 or HPGDS or GSTM4 or GSTA4 or GSTA3 or GSTA5 or GSTK1 or GSTM2 or GSTA1 or GSTA2. PMID 9380738, 12119004, 12119004, 12119004, 9380738, 12119004, 9380738, 9380738.
- 17beta-estradiol-3,4-quinone + GSH <-> 4-hydroxy-17beta-estradiol-2-S-glutathione in the peroxisome. MAR02098 (EC 2.5.1.18), encoded by MGST1 or GSTO2 or GSTP1 or MGST2 or GSTT2 or GSTZ1 or GSTT2B or GSTM1 or GSTM5 or GSTM3 or MGST3 or GSTO1 or HPGDS or GSTM4 or GSTA4 or GSTA3 or GSTA5 or GSTK1 or GSTM2 or GSTA1 or GSTA2. PMID 12119004, 9380738, 9380738, 12119004, 9380738, 12119004, 9380738, 12119004.
- 17beta-estradiol-2,3-quinone + GSH <-> 2-hydroxy-17beta-estradiol-4-S-glutathione in the peroxisome. MAR02109 (EC 2.5.1.18), encoded by MGST1 or GSTO2 or GSTP1 or MGST2 or GSTT2 or GSTZ1 or GSTT2B or GSTM1 or GSTM5 or GSTM3 or MGST3 or GSTO1 or HPGDS or GSTM4 or GSTA4 or GSTA3 or GSTA5 or GSTK1 or GSTM2 or GSTA1 or GSTA2. PMID 9705753.
- 17beta-estradiol-2,3-quinone + GSH <-> 2-hydroxy-17beta-estradiol-1-S-glutathione in the peroxisome. MAR02113 (EC 2.5.1.18), encoded by MGST1 or GSTO2 or GSTP1 or MGST2 or GSTT2 or GSTZ1 or GSTT2B or GSTM1 or GSTM5 or GSTM3 or MGST3 or GSTO1 or HPGDS or GSTM4 or GSTA4 or GSTA3 or GSTA5 or GSTK1 or GSTM2 or GSTA1 or GSTA2. PMID 9380738.
- 17beta-estradiol-3,4-semiquinone + 2 H2O <-> 4-hydroxy-17beta-estradiol + H2O2 in the lysosome. MAR02089 (EC 1.11.1.7, 1.11.1.8, 1.11.2.2), encoded by MPO or TPO or PRDX6 or EPX or LPO.
- 17beta-estradiol-3,4-semiquinone + O2 -> 17beta-estradiol-3,4-quinone + O2- in the cytosol. MAR02091, no gene assigned. PMID 9380738, 9380738, 9380738.
- 17beta-estradiol-2,3-semiquinone + 2 H2O <-> 2-hydroxyestradiol-17beta + H+ + H2O2 in the lysosome. MAR02100 (EC 1.11.1.7, 1.11.1.8, 1.11.2.2), encoded by MPO or TPO or PRDX6 or EPX or LPO.
- 17beta-estradiol-2,3-semiquinone + O2 -> 17beta-estradiol-2,3-quinone + H+ + O2- in the cytosol. MAR02102, no gene assigned. PMID 9380738, 9380738, 9380738.

Genes: CYP3A43, CYP2D6, CYP3A5, CYP2C18, CYP2E1, CYP2J2, CYP19A1, CYP1B1, CYP2C9, CYP2C8, CYP1A1, CYP1A2, CYP4B1, CYP2U1, CYP3A4, CYP3A7, CYP2C19, CYP2S1, CYP4F11, CYP4Z1, CYP4F12, CYP4X1, CYP4F8, CYP2B6, CYP2F1, CYP2A13, CYP2A7, CYP2A6, CYP3A7-CYP3A51P, HSD17B6, HSD17B2, HSD17B1, HSD17B7, HSD17B12, HSD17B11, HSD17B8, SULT1E1, SULT1A1, SULT1A3, ARSD, STS, ARSL, COMT, LRRC51, TOMT, MPO, TPO, PRDX6, EPX, LPO, MGST1, GSTO2, GSTP1, MGST2, GSTT2, GSTZ1, GSTT2B, GSTM1, GSTM5, GSTM3, MGST3, GSTO1, HPGDS, GSTM4, GSTA4, GSTA3, GSTA5, GSTK1, GSTM2, GSTA1, GSTA2